Reactions with no subsystem in an organism or community that the file does not name (part 1 of 2)
Subsystem of MGYG000313261.gff (ParkinsonLab/ChickenGIT_modeling), a genome-scale metabolic model of an organism or community that the file does not name. It holds 351 reactions and 12 genes.

- H2O [cytosol] + ATP [cytosol] + Choline [extracellular space] => Phosphate [cytosol] + H+ [cytosol] + ADP [cytosol] + Choline [cytosol]. choline transport via ABC system, encoded by MGYG000313261_7_22046_20928.
- H2O [cytosol] + ATP [cytosol] + L-Proline [extracellular space] => Phosphate [cytosol] + H+ [cytosol] + ADP [cytosol] + L-Proline [cytosol]. nonpolar-amino-acid-transporting ATPase (EC 3.6.3.22), encoded by MGYG000313261_7_20928_19369 or MGYG000313261_7_22046_20928.
- 36.5027 H2O + 41.3099 ATP + 0.0051655 NAD + 0.0051655 CoA + 0.302882 L-Glutamine + 0.302882 L-Glutamate + 0.0051655 NADP + 0.310489 L-Alanine + 0.475006 Glycine + 0.065235 GTP + 0.172124 L-Aspartate + 0.172124 L-Asparagine + 0.0401912 CTP + 0.0434227 UTP + 0.0051655 Tetrahydrofolate + 0.0051655 10-Formyltetrahydrofolate + 0.0142772 dATP + 0.216819 L-Threonine + 0.0277901 dGTP + 0.37563 L-Lysine + 0.00189232 Bactoprenyl diphosphate + 0.0051655 TPP + 0.0051655 Heme + 0.00729445 Mn2+ + 0.00729445 Zn2+ + 0.186864 L-Proline + 0.00729445 Co2+ + 0.00729445 fe3 + 0.00729445 Ca2+ + 0.00729445 Cu2+ + 0.00729445 Fe2+ + 0.0051655 GSH + 0.0660919 L-Cysteine + 0.128855 L-Tyrosine + 0.224427 L-Arginine + 0.0950963 L-Histidine + 0.313818 L-Isoleucine + 0.403208 L-Leucine + 0.131708 L-Methionine + 0.204457 L-Phenylalanine + 0.25153 L-Serine + 0.063239 L-Tryptophan + 0.357086 L-Valine + 0.0051655 ACP + 0.00729445 K+ + 0.00729445 Mg + 0.0277901 dCTP + 0.0142772 TTP + 0.00729445 Sulfate + 0.00729445 Cl- + 0.0051655 S-Adenosyl-L-methionine + 0.0051655 FAD + 0.0051655 Putrescine + 0.0051655 Spermidine + 0.0051655 5-Methyltetrahydrofolate + 0.0051655 Pyridoxal phosphate + 0.0051655 Riboflavin + 0.0051655 Calomide + 0.0051655 Siroheme + 0.00868943 Phosphatidylglycerol dioctadecanoyl + 0.00868943 Stearoylcardiolipin (B. subtilis) + 0.00868943 Diisoheptadecanoylphosphatidylglycerol + 0.00868943 Isoheptadecanoylcardiolipin (B. subtilis) + 0.00868943 Dianteisoheptadecanoylphosphatidylglycerol + 0.00868943 Anteisoheptadecanoylcardiolipin (B. subtilis) + 0.00868943 phosphatidylethanolamine dioctadecanoyl + 0.00868943 Dianteisoheptadecanoylphosphatidylethanolamine + 0.00868943 Diisoheptadecanoylphosphatidylethanolamine + 0.00189232 tcam + 0.00189232 Peptidoglycan polymer (n subunits) + 0.00189232 glycerol teichoic acid (n=45), linked, unsubstituted + 0.00189232 glycerol teichoic acid (n=45), linked, D-ala substituted + 0.00189232 glycerol teichoic acid (n=45), linked, glucose substituted + 0.00189232 Stearoyllipoteichoic acid (n=24), linked, unsubstituted + 0.00189232 Isoheptadecanoyllipoteichoic acid (n=24), linked, unsubstituted + 0.00189232 Anteisoheptadecanoyllipoteichoic acid (n=24), linked, unsubstituted + 0.00189232 Stearoyllipoteichoic acid (n=24), linked, glucose substituted + 0.00189232 Isoheptadecanoyllipoteichoic acid (n=24), linked, glucose substituted + 0.00189232 Anteisoheptadecanoyllipoteichoic acid (n=24), linked, glucose substituted + 0.00189232 Stearoyllipoteichoic acid (n=24), linked, N-acetyl-D-glucosamine + 0.00189232 Isoheptadecanoyllipoteichoic acid (n=24), linked, N-acetyl-D-glucosamine + 0.00189232 Anteisoheptadecanoyllipoteichoic acid (n=24), linked, N-acetyl-D-glucosamine + 0.00189232 Stearoyllipoteichoic acid (n=24), linked, D-alanine substituted + 0.00189232 Isoheptadecanoyllipoteichoic acid (n=24), linked, D-alanine substituted + 0.00189232 Anteisoheptadecanoyllipoteichoic acid (n=24), linked, D-alanine substituted => 0.285899 PPi + 41.2497 Phosphate + 41.257 H+ + 41.257 ADP + 0.0051655 apo-ACP + 0.0051655 Dimethylbenzimidazole + 0.0051655 Cobinamide + 0.00756929 Peptidoglycan polymer (n-1 subunits) + Biomass in the cytosol. Bacterial Gram-positive biomass reaction, no gene assigned.
- Nicotinate ribonucleotide + Dimethylbenzimidazole <=> H+ + Niacin + alpha-Ribazole 5'-phosphate in the cytosol. Nicotinate-nucleotide:dimethylbenzimidazole phospho-D-ribosyltransferase (EC 2.4.2.21), no gene assigned.
- H2O + alpha-Ribazole 5'-phosphate => Phosphate + alpha-Ribazole in the cytosol. alpha-ribazole 5-phosphate phosphatase (EC 3.1.3.73), no gene assigned.
- alpha-Ribazole + Adenosylcobinamide-GDP <=> H+ + GMP + Calomide in the cytosol. Adenosylcobalamin 5'-phosphate synthase (EC 2.7.8.26), no gene assigned.
- ATP + Cobinamide <=> Triphosphate + Adenosyl cobinamide in the cytosol. ATP:cobinamide Cobeta-adenosyltransferase (EC 2.5.1.17), no gene assigned.
- ATP + Adenosyl cobinamide => H+ + ADP + Adenosyl cobinamide phosphate in the cytosol. Adenosyl cobinamide kinase (EC 2.7.1.156), no gene assigned.
- GTP + Adenosyl cobinamide phosphate <=> PPi + Adenosylcobinamide-GDP in the cytosol. Adenosyl cobinamide phosphate guanyltransferase (EC 2.7.7.62), no gene assigned.
- CoA + apo-ACP <=> H+ + ACP + Adenosine 3-5-bisphosphate in the cytosol. CoA:apo-[acyl-carrier-protein] pantetheinephosphotransferase (EC 2.7.8.7), no gene assigned.
- H2O + Adenosine 3-5-bisphosphate => Phosphate + AMP in the cytosol. Adenosine 3',5'-bisphosphate 3'-phosphohydrolase (EC 3.1.3.7), no gene assigned.
- Peptidoglycan polymer (n-1 subunits) + Prenol-45n teichoic acid <=> H+ + Undecaprenylphosphate + glycerol teichoic acid (n=45), linked, unsubstituted in the cytosol. Teichoic acid (unsubstituted) export (EC 7.5.2.4, 3.6.3.40), no gene assigned.
- UDP-N-acetylglucosamine + Undecaprenylphosphate <=> UMP + Undecaprenyl diphospho N-acetyl-glucosamine in the cytosol. UDP-N-acetyl-D-glucosamine:undecaprenyl-phosphate N-acetyl-D-glucosamine phosphotransferase (EC 2.7.8.33), no gene assigned.
- H+ + ATP + UMP <=> ADP + UDP in the cytosol. ATP:UMP phosphotransferase (EC 2.7.4.14, 2.7.4.22, 2.7.4.4), no gene assigned.
- H2O + UMP => Phosphate + Uridine in the cytosol. Uridine 5'-monophosphate phosphohydrolase (EC 3.1.3.5), no gene assigned.
- Phosphate + Uridine <=> Ribose 1-phosphate + Uracil in the cytosol. Uridine:phosphate alpha-D-ribosyltransferase (EC 2.4.2.2, 2.4.2.3), no gene assigned.
- Phosphate + Deoxyuridine <=> Uracil + deoxyribose-1-phosphate in the cytosol. deoxyuridine:orthophosphate 2-deoxy-D-ribosyltransferase (EC 2.4.2.1), no gene assigned.
- Phosphate + Deoxyguanosine <=> Guanine + deoxyribose-1-phosphate in the cytosol. Deoxyguanosine:orthophosphate ribosyltransferase (EC 2.4.2.1), no gene assigned.
- Phosphate + Guanosine <=> Ribose 1-phosphate + Guanine in the cytosol. guanosine:phosphate alpha-D-ribosyltransferase (EC 2.4.2.1), no gene assigned.
- Phosphate + Adenosine <=> Adenine + Ribose 1-phosphate in the cytosol. Adenosine:phosphate alpha-D-ribosyltransferase (EC 2.4.2.1), no gene assigned.
- Phosphate + Deoxyadenosine <=> Adenine + deoxyribose-1-phosphate in the cytosol. Deoxyadenosine:orthophosphate ribosyltransferase (EC 2.4.2.1), no gene assigned.
- deoxyribose-1-phosphate <=> deoxyribose-5-phosphate in the cytosol. 2-Deoxy-D-ribose 1-phosphate 1,5-phosphomutase (EC 5.4.2.7), no gene assigned.
- deoxyribose-5-phosphate <=> Acetaldehyde + Glyceraldehyde3-phosphate in the cytosol. 2-deoxy-D-ribose-5-phosphate acetaldehyde-lyase (D-glyceraldehyde-3-phosphate-forming) (EC 4.1.2.4), no gene assigned.
- Acetaldehyde [cytosol] <=> Acetaldehyde [extracellular space]. acetaldehyde transport via diffusion (extracellular to periplasm), no gene assigned.
- NH3 + Acetaldehyde + HCN <=> H2O + H+ + alpha-Aminopropiononitrile in the cytosol. rxn01024 (EC 2.7.1.59, 4.2.1.66, 5.1.3.8), no gene assigned.
- 2 H2O + H+ + alpha-Aminopropiononitrile <=> NH3 + L-Alanine in the cytosol. alpha-Aminopropiononitrile aminohydrolase (EC 3.5.5.1), no gene assigned.
- L-Alanine <=> D-Alanine in the cytosol. alanine racemase (EC 5.1.1.10, 5.1.1.1), no gene assigned.
- H2O + H+ + D-Alanine + FAD => NH3 + Pyruvate + FADH2 in the cytosol. D-Amino acid dehydrogenase (EC 1.4.99.6), no gene assigned.
- L-Alanine + 3-Oxopropanoate <=> Pyruvate + beta-Alanine in the cytosol. L-Alanine:3-oxopropanoate aminotransferase (EC 2.6.1.18), no gene assigned.
- Pyruvate + L-Aspartate4-semialdehyde => H2O + H+ + (2S,4S)-4-Hydroxy-2,3,4,5-tetrahydrodipicolinate in the cytosol. L-Aspartate-4-semialdehyde hydro-lyase (adding pyruvate and cyclizing) (EC 4.2.1.52), no gene assigned.
- H+ + NADH + (2S,4S)-4-Hydroxy-2,3,4,5-tetrahydrodipicolinate => H2O + NAD + tetrahydrodipicolinate in the cytosol. 2,3,4,5-Tetrahydrodipicolinate:NAD+ oxidoreductase (EC 1.3.1.26), no gene assigned.
- 2 H+ + NH3 + NADPH + tetrahydrodipicolinate <=> NADP + meso-2,6-Diaminopimelate in the cytosol. diaminopimelate dehydrogenase, no gene assigned.
- H+ [extracellular space] + Pyruvate [extracellular space] <=> H+ [cytosol] + Pyruvate [cytosol]. pyruvate reversible transport via proton symport, no gene assigned.
- 2-Oxoglutarate + beta-Alanine <=> L-Glutamate + 3-Oxopropanoate in the cytosol. beta-alanine:2-oxoglutarate aminotransferase (EC 2.6.1.19, 2.6.1.55), no gene assigned.
- L-Glutamate <=> D-Glutamate in the cytosol. glutamate racemase (EC 5.1.1.3), no gene assigned.
- 2-Oxoglutarate + L-Aspartate <=> L-Glutamate + Oxaloacetate in the cytosol. L-Aspartate:2-oxoglutarate aminotransferase (EC 2.6.1.1), no gene assigned.
- L-Glutamine + D-fructose-6-phosphate <=> L-Glutamate + D-Glucosamine phosphate in the cytosol. L-glutamine:D-fructose-6-phosphate isomerase (deaminating) (EC 2.6.1.16, 5.3.1.19), no gene assigned.
- ATP + L-Glutamate + L-Cysteine => Phosphate + H+ + ADP + gamma-Glutamylcysteine in the cytosol. L-Glutamate:L-cysteine gamma-ligase (ADP-forming) (EC 6.3.2.2), no gene assigned.
- ATP + Glycine + gamma-Glutamylcysteine => Phosphate + H+ + ADP + GSH in the cytosol. gamma-L-Glutamyl-L-cysteine:glycine ligase (ADP-forming) (EC 6.3.2.3), no gene assigned.
- ATP + L-Glutamate + Dihydropteroate => Phosphate + H+ + ADP + Dihydrofolate in the cytosol. 7,8-dihydropteroate:L-glutamate ligase (ADP-forming) (EC 6.3.2.12), no gene assigned.
- NAD + Tetrahydrofolate <=> H+ + NADH + Dihydrofolate in the cytosol. 5,6,7,8-Tetrahydrofolate:NAD+ oxidoreductase (EC 1.5.1.3, 1.5.1.4), no gene assigned.
- Na+ [extracellular space] + L-Glutamate [extracellular space] <=> L-Glutamate [cytosol] + Na+ [cytosol]. Na+/glutamate symport, no gene assigned.
- NADP + L-Malate <=> H+ + NADPH + Oxaloacetate in the cytosol. (S)-Malate:NADP+ oxidoreductase (EC 1.1.1.299, 1.1.1.82), no gene assigned.
- H2O + PAN <=> beta-Alanine + Pantoate in the cytosol. Pantothenate amidohydrolase (EC 3.5.1.22), no gene assigned.
- NADP + Pantoate <=> H+ + NADPH + 2-Dehydropantoate in the cytosol. (R)-Pantoate:NADP+ 2-oxidoreductase (EC 1.1.1.169), no gene assigned.
- H2O + 3-Methyl-2-oxobutanoate + 5-10-Methylenetetrahydrofolate <=> Tetrahydrofolate + 2-Dehydropantoate in the cytosol. 5,10-Methylenetetrahydrofolate:3-methyl-2-oxobutanoate hydroxymethyltransferase (EC 2.1.2.11), no gene assigned.
- 10-Formyltetrahydrofolate + GAR <=> H+ + Tetrahydrofolate + N-Formyl-GAR in the cytosol. 10-Formyltetrahydrofolate:5'-phosphoribosylglycinamide formyltransferase (EC 2.1.2.2), no gene assigned.
- 10-Formyltetrahydrofolate + AICAR <=> Tetrahydrofolate + FAICAR in the cytosol. 10-Formyltetrahydrofolate:5'-phosphoribosyl-5-amino-4-imidazolecarboxamide formyltransferase (EC 2.1.2.3), no gene assigned.
- H2O + IMP <=> FAICAR in the cytosol. IMP 1,2-hydrolase (decyclizing) (EC 2.1.2.3, 3.5.4.10), no gene assigned.
- H2O + ATP + L-Glutamine + N-Formyl-GAR => Phosphate + H+ + ADP + L-Glutamate + 5'-Phosphoribosylformylglycinamidine in the cytosol. 5'-Phosphoribosylformylglycinamide:L-glutamine amido-ligase (ADP-forming) (EC 6.3.5.3), no gene assigned.
- ATP + 5'-Phosphoribosylformylglycinamidine => Phosphate + H+ + ADP + AIR in the cytosol. 2-(Formamido)-N1-(5-phosphoribosyl)acetamidine cyclo-ligase (ADP-forming) (EC 6.3.3.1), no gene assigned.
- H2O + ATP + CO2 + AIR => Phosphate + 2 H+ + ADP + 5'-Phosphoribosyl-4-carboxy-5-aminoimidazole in the cytosol. phosphoribosylaminoimidazole carboxylase (ATP-dependent), no gene assigned.
- ATP + L-Aspartate + 5'-Phosphoribosyl-4-carboxy-5-aminoimidazole => Phosphate + H+ + ADP + SAICAR in the cytosol. 1-(5-Phosphoribosyl)-5-amino-4-carboxyimidazole:L-aspartate ligase (ADP-forming) (EC 6.3.2.6), no gene assigned.
- SAICAR <=> H+ + AICAR + Fumarate in the cytosol. 1-(5'-Phosphoribosyl)-5-amino-4-(N-succinocarboxamide)-imidazole AMP-lyase (EC 4.3.2.2), no gene assigned.
- L-Malate <=> H2O + Fumarate in the cytosol. (S)-malate hydro-lyase (fumarate-forming) (EC 4.2.1.2), no gene assigned.
- Adenylosuccinate <=> AMP + Fumarate in the cytosol. N6-(1,2-dicarboxyethyl)AMP AMP-lyase (fumarate-forming) (EC 4.3.2.2), no gene assigned.
- 3 Fumarate + ProtoporphyrinogenIX => 3 Succinate + Protoporphyrin in the cytosol. protoporphyrinogen oxidase (anaerobic) (EC 1.3.3.4), no gene assigned.
- ATP + CoA + Succinate <=> Phosphate + ADP + Succinyl-CoA in the cytosol. Succinate:CoA ligase (ADP-forming) (EC 6.2.1.5), no gene assigned.
- H+ + Glycine + Succinyl-CoA => CoA + CO2 + 5-Aminolevulinate in the cytosol. Succinyl-CoA:glycine C-succinyl-transferase(decarboxylating) (EC 2.3.1.37), no gene assigned.
- 2 5-Aminolevulinate => 2 H2O + H+ + Porphobilinogen in the cytosol. 5-aminolevulinate hydro-lyase (adding 5-aminolevulinate and cyclizing; porphobilinogen-forming) (EC 4.2.1.24), no gene assigned.
- H2O + 4 Porphobilinogen => 4 NH3 + Hydroxymethylbilane in the cytosol. porphobilinogen:(4-[2-carboxyethyl]-3-[carboxymethyl]pyrrol-2-yl)methyltransferase (hydrolysing) (EC 2.5.1.61, 4.3.1.8), no gene assigned.
- Hydroxymethylbilane <=> H2O + UroporphyrinogenIII in the cytosol. Hydroxymethylbilane hydro-lyase(cyclizing) (EC 4.2.1.75), no gene assigned.
- 2 S-Adenosyl-L-methionine + UroporphyrinogenIII <=> H+ + 2 S-Adenosyl-homocysteine + Precorrin 2 in the cytosol. S-Adenosyl-L-methionine:uroporphyrin-III C-methyltransferase (EC 2.1.1.107), no gene assigned.
- H2O + S-Adenosyl-homocysteine <=> Adenosine + Homocysteine in the cytosol. S-Adenosyl-L-homocysteine hydrolase (EC 3.3.1.1), no gene assigned.
- H2O + Homocysteine => H+ + NH3 + 2-Oxobutyrate + H2S in the cytosol. L-homocysteine hydrogen-sulfide-lyase (deaminating; 2-oxobutanoate-forming) (EC 4.4.1.2), no gene assigned.
- H+ [cytosol] + H2S [cytosol] <=> H+ [extracellular space] + H2S [extracellular space]. h2s transport (periplasm), no gene assigned.
- NAD + Precorrin 2 => 2 H+ + NADH + Sirohydrochlorin in the cytosol. S-Adenosyl-L-methionine:uroporphyrin-III C-methyltransferase (EC 1.3.1.76), no gene assigned.
- Fe2+ + Sirohydrochlorin <=> 2 H+ + Siroheme in the cytosol. sirohydrochlorin ferrochelatase, no gene assigned.
- 4 H+ + UroporphyrinogenIII => 4 CO2 + CoproporphyrinogenIII in the cytosol. Uroporphyrinogen-III carboxy-lyase (EC 4.1.1.37), no gene assigned.
- 2 S-Adenosyl-L-methionine + CoproporphyrinogenIII => 2 CO2 + 2 L-Methionine + ProtoporphyrinogenIX + 2 5'-Deoxyadenosine in the cytosol. coproporphyrinogen-III:S-adenosyl-L-methionine oxidoreductase(decarboxylating) (EC 1.3.98.3), no gene assigned.
- H2O + ATP + L-Methionine => PPi + Phosphate + H+ + S-Adenosyl-L-methionine in the cytosol. ATP:L-methionine S-adenosyltransferase (EC 2.5.1.6), no gene assigned.
- H+ [extracellular space] + L-Methionine [extracellular space] <=> H+ [cytosol] + L-Methionine [cytosol]. L-methionine reversible transport via proton symport, no gene assigned.
- Phosphate + 5'-Deoxyadenosine => Adenine + 5-Deoxyribose-1-phosphate in the cytosol. 5-deoxyadenosine phosphorylase, no gene assigned.
- 5-Deoxyribose-1-phosphate <=> 5-deoxy-D-ribulose-1-phosphate-c0 in the cytosol. S-methyl-5-thioribose-1-phosphate isomerase, no gene assigned.
- 5-deoxy-D-ribulose-1-phosphate-c0 <=> Acetaldehyde + Glycerone-phosphate in the cytosol. 5-deoxyribulose-1-phosphate aldolase, no gene assigned.
- H2O + Glycerone-phosphate => Phosphate + Glycerone in the cytosol. Glycerone phosphate phosphohydrolase (alkaline optimum) (EC 3.1.3.2), no gene assigned.
- NAD + Glycerol <=> H+ + NADH + Glycerone in the cytosol. glycerol:NAD+ 2-oxidoreductase (EC 1.1.1.6), no gene assigned.
- D-fructose-6-phosphate <=> Glyceraldehyde3-phosphate + Glycerone in the cytosol. fructose 6-phosphate aldolase, no gene assigned.
- H+ + NADPH + Glyceraldehyde3-phosphate => NADP + Glycerol-3-phosphate in the cytosol. sn-glycerol-3-phosphate:NADP+ 1-oxidoreductase (EC 1.1.1.177), no gene assigned.
- D-Glucose + Glycerol-3-phosphate <=> D-glucose-6-phosphate + Glycerol in the cytosol. sn-Glycerol-3-phosphate:D-glucose 6-phosphotransferase (EC 2.7.1.142), no gene assigned.
- 2 Phosphatidylglycerol dioctadecanoyl <=> Glycerol + Stearoylcardiolipin (B. subtilis) in the cytosol. stearoyl-cardiolipin synthase, no gene assigned.
- 2 Diisoheptadecanoylphosphatidylglycerol <=> Glycerol + Isoheptadecanoylcardiolipin (B. subtilis) in the cytosol. isoheptadecanoyl-cardiolipin synthase, no gene assigned.
- 2 Dianteisoheptadecanoylphosphatidylglycerol <=> Glycerol + Anteisoheptadecanoylcardiolipin (B. subtilis) in the cytosol. anteisoheptadecanoyl-cardiolipin synthase, no gene assigned.
- CTP + Glycerol-3-phosphate <=> PPi + CDPglycerol in the cytosol. CTP:sn-glycerol-3-phosphate cytidylyltransferase (EC 2.7.7.39), no gene assigned.
- 45 CDPglycerol + N-Acetyl-beta-D-mannosaminyl-1,4-N-acetyl-D- glucosaminyldiphosphoundecaprenol <=> 45 H+ + 45 CMP + Prenol-45n teichoic acid in the cytosol. CDP-glycerol:poly(glycerophosphate) glycerophosphotransferase (EC 2.7.8.12), no gene assigned.
- 45 ATP + 45 D-Alanine + Prenol-45n teichoic acid => 45 PPi + 90 H+ + 45 AMP + Prenol-45n teichoic acid-alanine substituted in the cytosol. D-alanine-poly(phosphoribitol) ligase (EC 6.1.1.13), no gene assigned.
- Peptidoglycan polymer (n-1 subunits) + Prenol-45n teichoic acid-alanine substituted <=> H+ + Undecaprenylphosphate + glycerol teichoic acid (n=45), linked, D-ala substituted in the cytosol. Teichoic acid (D-alanine substituted) export (EC 7.5.2.4, 3.6.3.40), no gene assigned.
- Peptidoglycan polymer (n-1 subunits) + Prenol-45n teichoic acid-glucose substituted <=> H+ + Undecaprenylphosphate + glycerol teichoic acid (n=45), linked, glucose substituted in the cytosol. Teichoic acid (glucose substituted) export (EC 7.5.2.4, 3.6.3.40), no gene assigned.
- 45 UDP-glucose + Prenol-45n teichoic acid <=> 45 UDP + Prenol-45n teichoic acid-glucose substituted in the cytosol. Poly(glycerol-phosphate) alpha-glucosyltransferase (EC 2.4.1.52), no gene assigned.
- 24 CDPglycerol + Diglucosyl-1,2 distearoylglycerol <=> 24 H+ + Stearoyllipoteichoic acid (n=24), linked, unsubstituted + 24 CMP in the cytosol. stearoyl-lipoteichoic acid synthesis (n=24), linked, unsubstituted (EC 2.7.8.12), no gene assigned.
- Stearoyllipoteichoic acid (n=24), linked, unsubstituted + 24 UDP-glucose <=> 24 UDP + Stearoyllipoteichoic acid (n=24), linked, glucose substituted in the cytosol. stearoyl-lipoteichoic acid synthesis (n=24), linked, glucose substituted (EC 2.4.1.52), no gene assigned.
- 24 UDP-N-acetylglucosamine + Stearoyllipoteichoic acid (n=24), linked, unsubstituted <=> 24 UDP + Stearoyllipoteichoic acid (n=24), linked, N-acetyl-D-glucosamine in the cytosol. stearoyl-lipoteichoic acid synthesis (n=24), linked, N-acetylglucosamine substituted (EC 2.7.8.-), no gene assigned.
- 24 ATP + 24 D-Alanine + Stearoyllipoteichoic acid (n=24), linked, unsubstituted => 24 PPi + 48 H+ + 24 AMP + Stearoyllipoteichoic acid (n=24), linked, D-alanine substituted in the cytosol. stearoyl-lipoteichoic acid synthesis (n=24), unlinked, D-alanine substituted, no gene assigned.
- 24 CDPglycerol + Diglucosyl-1,2 diisoheptadecanoylglycerol <=> 24 H+ + Isoheptadecanoyllipoteichoic acid (n=24), linked, unsubstituted + 24 CMP in the cytosol. isoheptadecanoyl-lipoteichoic acid synthesis (n=24), linked, unsubstituted (EC 2.7.8.12), no gene assigned.
- Isoheptadecanoyllipoteichoic acid (n=24), linked, unsubstituted + 24 UDP-glucose <=> 24 UDP + Isoheptadecanoyllipoteichoic acid (n=24), linked, glucose substituted in the cytosol. isoheptadecanoyl-lipoteichoic acid synthesis (n=24), linked, glucose substituted (EC 2.4.1.52), no gene assigned.
- 24 UDP-N-acetylglucosamine + Isoheptadecanoyllipoteichoic acid (n=24), linked, unsubstituted <=> 24 UDP + Isoheptadecanoyllipoteichoic acid (n=24), linked, N-acetyl-D-glucosamine in the cytosol. isoheptadecanoyl-lipoteichoic acid synthesis (n=24), linked, N-acetylglucosamine substituted (EC 2.7.8.-), no gene assigned.
- 24 ATP + 24 D-Alanine + Isoheptadecanoyllipoteichoic acid (n=24), linked, unsubstituted => 24 PPi + 48 H+ + 24 AMP + Isoheptadecanoyllipoteichoic acid (n=24), linked, D-alanine substituted in the cytosol. isoheptadecanoyl-lipoteichoic acid synthesis (n=24), unlinked, D-alanine substituted, no gene assigned.
- 24 CDPglycerol + Diglucosyl-1,2 dianteisoheptadecanoylglycerol <=> 24 H+ + Anteisoheptadecanoyllipoteichoic acid (n=24), linked, unsubstituted + 24 CMP in the cytosol. anteisoheptadecanoyl-lipoteichoic acid synthesis (n=24), linked, unsubstituted (EC 2.7.8.12), no gene assigned.
- Anteisoheptadecanoyllipoteichoic acid (n=24), linked, unsubstituted + 24 UDP-glucose <=> 24 UDP + Anteisoheptadecanoyllipoteichoic acid (n=24), linked, glucose substituted in the cytosol. anteisoheptadecanoyl-lipoteichoic acid synthesis (n=24), linked, glucose substituted (EC 2.4.1.52), no gene assigned.
- 24 UDP-N-acetylglucosamine + Anteisoheptadecanoyllipoteichoic acid (n=24), linked, unsubstituted <=> 24 UDP + Anteisoheptadecanoyllipoteichoic acid (n=24), linked, N-acetyl-D-glucosamine in the cytosol. anteisoheptadecanoyl-lipoteichoic acid synthesis (n=24), linked, N-acetylglucosamine substituted (EC 2.7.8.-), no gene assigned.
- 24 ATP + 24 D-Alanine + Anteisoheptadecanoyllipoteichoic acid (n=24), linked, unsubstituted => 24 PPi + 48 H+ + 24 AMP + Anteisoheptadecanoyllipoteichoic acid (n=24), linked, D-alanine substituted in the cytosol. anteisoheptadecanoyl-lipoteichoic acid synthesis (n=24), unlinked, D-alanine substituted, no gene assigned.
- Glycerol-3-phosphate + CDP-1,2-dioctadecanoylglycerol => CMP + Phosphatidylglycerophosphate dioctadecanoyl in the cytosol. Phosphatidylglycerol synthase (n-C18:0) (EC 2.7.8.5), no gene assigned.
- H2O + Phosphatidylglycerophosphate dioctadecanoyl => Phosphate + H+ + Phosphatidylglycerol dioctadecanoyl in the cytosol. phosphatidylglycerol phosphate phosphatase (n-C18:0) (EC 3.1.3.27), no gene assigned.
- Glycerol-3-phosphate + strcoa => CoA + 1-octadecanoyl-sn-glycerol 3-phosphate in the cytosol. acyl-CoA:sn-glycerol-3-phosphate 1-O-acyltransferase (EC 2.3.1.15), no gene assigned.
- H+ + strcoa + 1-octadecanoyl-sn-glycerol 3-phosphate => CoA + 1,2-dioctadecanoyl-sn-glycerol 3-phosphate in the cytosol. stearoyl-1-acylglycerol-3-phosphate O-acyltransferase (EC 2.3.1.51), no gene assigned.
- CTP + 1,2-dioctadecanoyl-sn-glycerol 3-phosphate => PPi + H+ + CDP-1,2-dioctadecanoylglycerol in the cytosol. CDP-diacylglycerol synthetase (n-C18:0) (EC 2.7.7.41), no gene assigned.
- L-Serine + CDP-1,2-dioctadecanoylglycerol => 2 H+ + CMP + phosphatidylserine dioctadecanoyl in the cytosol. Phosphatidylserine syntase (n-C18:0) (EC 2.7.8.8), no gene assigned.
- 2 H+ + phosphatidylserine dioctadecanoyl => CO2 + phosphatidylethanolamine dioctadecanoyl in the cytosol. Phosphatidylserine decarboxylase (n-C18:0) (EC 4.1.1.65), no gene assigned.
- H2O + 1,2-dioctadecanoyl-sn-glycerol 3-phosphate => Phosphate + H+ + 1,2-Diacyl-sn-glycerol dioctadecanoyl in the cytosol. Phosphatidate phosphatase (n-C18:0) (EC 3.1.3.4), no gene assigned.
- UDP-glucose + 1,2-Diacyl-sn-glycerol dioctadecanoyl <=> UDP + Monoglucosyl-1,2 distearoylglycerol in the cytosol. stearoyl-UDP-glucosyltransferase (monoglucosyl), no gene assigned.
- UDP-glucose + Monoglucosyl-1,2 distearoylglycerol <=> UDP + Diglucosyl-1,2 distearoylglycerol in the cytosol. stearoyl-UDP-glucosyltransferase (diglucosyl), no gene assigned.
- Glycerol-3-phosphate + fa11coa => CoA + 1-isoheptadecanoyl-sn-glycerol 3-phosphate in the cytosol. isoheptadecanoyl-glycerol-3-phosphate O-acyltransferase (EC 2.3.1.15), no gene assigned.
- fa11coa + 1-isoheptadecanoyl-sn-glycerol 3-phosphate => H+ + CoA + 1,2-diisoheptadecanoyl-sn-glycerol 3-phosphate in the cytosol. isoheptadecanoyl-1-acylglycerol-3-phosphate O-acyltransferase (EC 2.3.1.51), no gene assigned.
- CTP + 1,2-diisoheptadecanoyl-sn-glycerol 3-phosphate <=> PPi + H+ + CDP-1,2-diisoheptadecanoylglycerol in the cytosol. isoheptadecanoyl-phosphatidate cytidylyltransferase (EC 2.7.7.41), no gene assigned.
- L-Serine + CDP-1,2-diisoheptadecanoylglycerol => 2 H+ + CMP + Diisoheptadecanoylphosphatidylserine in the cytosol. isoheptadecanoyl-CDPdiacylglycerol-serine O-phosphatidyltransferase (EC 2.7.8.8), no gene assigned.
- 2 H+ + Diisoheptadecanoylphosphatidylserine <=> CO2 + Diisoheptadecanoylphosphatidylethanolamine in the cytosol. isoheptadecanoyl-phosphatidylserine decarboxylase (EC 4.1.1.65), no gene assigned.
- Glycerol-3-phosphate + CDP-1,2-diisoheptadecanoylglycerol <=> CMP + Diisoheptadecanoylphosphatidylglycerophosphate in the cytosol. isoheptadecanoyl-CDPdiacylglycerol:sn-glycerol-3-phosphate 3-phosphatidyltransferase (EC 2.7.8.5), no gene assigned.
- H2O + Diisoheptadecanoylphosphatidylglycerophosphate => Phosphate + H+ + Diisoheptadecanoylphosphatidylglycerol in the cytosol. isoheptadecanoyl-Phosphatidylglycerophosphate phosphohydrolase (EC 3.1.3.27), no gene assigned.
- H2O + 1,2-diisoheptadecanoyl-sn-glycerol 3-phosphate => Phosphate + H+ + 1,2-Diisoheptadecanoyl-sn-glycerol in the cytosol. isoheptadecanoyl-phosphatidic acid phosphatase (EC 3.1.3.4), no gene assigned.
- UDP-glucose + 1,2-Diisoheptadecanoyl-sn-glycerol <=> UDP + Monoglucosyl-1,2 diisoheptadecanoylglycerol in the cytosol. isoheptadecanoyl-UDP-glucosyltransferase (monoglucosyl), no gene assigned.
- UDP-glucose + Monoglucosyl-1,2 diisoheptadecanoylglycerol <=> UDP + Diglucosyl-1,2 diisoheptadecanoylglycerol in the cytosol. isoheptadecanoyl-UDP-glucosyltransferase (diglucosyl), no gene assigned.
- Glycerol-3-phosphate + fa12coa => CoA + 1-anteisoheptadecanoyl-sn-glycerol 3-phosphate in the cytosol. anteisoheptadecanoyl-glycerol-3-phosphate O-acyltransferase (EC 2.3.1.15), no gene assigned.
- fa12coa + 1-anteisoheptadecanoyl-sn-glycerol 3-phosphate => H+ + CoA + 1,2-dianteisoheptadecanoyl-sn-glycerol 3-phosphate in the cytosol. anteisoheptadecanoyl-1-acylglycerol-3-phosphate O-acyltransferase (EC 2.3.1.51), no gene assigned.
- CTP + 1,2-dianteisoheptadecanoyl-sn-glycerol 3-phosphate <=> PPi + H+ + CDP-1,2-dianteisoheptadecanoylglycerol in the cytosol. anteisoheptadecanoyl-phosphatidate cytidylyltransferase (EC 2.7.7.41), no gene assigned.
- L-Serine + CDP-1,2-dianteisoheptadecanoylglycerol => 2 H+ + CMP + Dianteisoheptadecanoylphosphatidylserine in the cytosol. anteisoheptadecanoyl-CDPdiacylglycerol-serine O-phosphatidyltransferase (EC 2.7.8.8), no gene assigned.
- 2 H+ + Dianteisoheptadecanoylphosphatidylserine <=> CO2 + Dianteisoheptadecanoylphosphatidylethanolamine in the cytosol. anteisoheptadecanoyl-phosphatidylserine decarboxylase (EC 4.1.1.65), no gene assigned.
- Glycerol-3-phosphate + CDP-1,2-dianteisoheptadecanoylglycerol <=> CMP + Dianteisoheptadecanoylphosphatidylglycerophosphate in the cytosol. anteisoheptadecanoyl-CDPdiacylglycerol:sn-glycerol-3-phosphate 3-phosphatidyltransferase (EC 2.7.8.5), no gene assigned.
- H2O + Dianteisoheptadecanoylphosphatidylglycerophosphate => Phosphate + H+ + Dianteisoheptadecanoylphosphatidylglycerol in the cytosol. anteisoheptadecanoyl-Phosphatidylglycerophosphate phosphohydrolase (EC 3.1.3.27), no gene assigned.
- H2O + 1,2-dianteisoheptadecanoyl-sn-glycerol 3-phosphate => Phosphate + H+ + 1,2-Dianteisoheptadecanoyl-sn-glycerol in the cytosol. anteisoheptadecanoyl-phosphatidic acid phosphatase (EC 3.1.3.4), no gene assigned.
- UDP-glucose + 1,2-Dianteisoheptadecanoyl-sn-glycerol <=> UDP + Monoglucosyl-1,2 dianteisoheptadecanoylglycerol in the cytosol. anteisoheptadecanoyl-UDP-glucosyltransferase (monoglucosyl), no gene assigned.
- UDP-glucose + Monoglucosyl-1,2 dianteisoheptadecanoylglycerol <=> UDP + Diglucosyl-1,2 dianteisoheptadecanoylglycerol in the cytosol. anteisoheptadecanoyl-UDP-glucosyltransferase (diglucosyl), no gene assigned.
- Glyceraldehyde3-phosphate <=> Glycerone-phosphate in the cytosol. D-glyceraldehyde-3-phosphate aldose-ketose-isomerase (EC 5.3.1.1), no gene assigned.
- Sedoheptulose 1,7-bisphosphate <=> D-Erythrose4-phosphate + Glycerone-phosphate in the cytosol. Sedoheptulose 1,7-bisphosphate D-glyceraldehyde-3-phosphate-lyase (EC 4.1.2.-, 4.1.2.13), no gene assigned.
- L-Aspartate + FAD + Glycerone-phosphate => 2 H2O + Phosphate + FADH2 + Quinolinate in the cytosol. L-aspartate oxidase, no gene assigned.
- H+ + PRPP + Quinolinate => PPi + CO2 + Nicotinate ribonucleotide in the cytosol. Nicotinate-nucleotide:pyrophosphate phosphoribosyltransferase (carboxylating) (EC 2.4.2.19), no gene assigned.
- ATP + Nicotinate ribonucleotide <=> PPi + Deamido-NAD in the cytosol. ATP:nicotinamide-nucleotide adenylyltransferase (EC 2.7.7.18), no gene assigned.
- L-Glutamine + Glyceraldehyde3-phosphate + D-Ribulose5-phosphate => 3 H2O + Phosphate + H+ + L-Glutamate + Pyridoxal phosphate in the cytosol. Pyridoxal 5-phosphate synthase (EC 4.3.3.6), no gene assigned.
- H+ + Succinate + FAD => Fumarate + FADH2 in the cytosol. Succinate:(acceptor) oxidoreductase (EC 1.3.99.1), no gene assigned.
- Fe2+ + Protoporphyrin <=> 2 H+ + Heme in the cytosol. protoheme ferro-lyase (protoporphyrin-forming) (EC 4.99.1.1), no gene assigned.
- H2O [cytosol] + ATP [cytosol] + Heme [cytosol] => Phosphate [cytosol] + H+ [cytosol] + ADP [cytosol] + Heme [extracellular space]. heme-transporting ATPase (EC 3.6.3.41), encoded by MGYG000313261_29_3377_4840.
- H2O [cytosol] + ATP [cytosol] + Heme [extracellular space] => Phosphate [cytosol] + H+ [cytosol] + ADP [cytosol] + Heme [cytosol]. Heme transport via ABC system, encoded by MGYG000313261_29_3377_4840.
- Pantoate [cytosol] <=> Pantoate [extracellular space]. pantothenate mitochondrial transport, no gene assigned.
- H2O + two linked disacharide tetrapeptide murein units (uncrosslinked, middle of chain) <=> D-Alanine + two linked disacharide tetrapeptide and tripeptide murein units (uncrosslinked, middle of chain) in the cytosol. murein L,D-carboxypeptidase (murein4p4p) (periplasm) (EC 3.4.17.13), no gene assigned.
- H2O + 30 UDP-glucose + 30 UDP-N-acetyl-D-galactosamine <=> 30 H+ + 30 UDP + 30 UMP + tcam in the cytosol. TECA4S, no gene assigned.
- UDP-N-acetyl-D-mannosamine + Undecaprenyl diphospho N-acetyl-glucosamine <=> UDP + N-Acetyl-beta-D-mannosaminyl-1,4-N-acetyl-D- glucosaminyldiphosphoundecaprenol in the cytosol. UDP-N-acetyl-D-mannosamine:N-acetyl-beta-D-glucosaminyldiphosphoundecaprenol beta-1,4-N-acetylmannosaminyltransferase (EC 2.4.1.187), no gene assigned.
- Undecaprenyl-diphospho-N-acetylmuramoyl--N-acetylglucosamine-L-ala-D-glu-meso-2-6-diaminopimeloyl-D-ala-D-ala + Peptidoglycan polymer (n-1 subunits) <=> Bactoprenyl diphosphate + Peptidoglycan polymer (n subunits) in the cytosol. Peptidoglycan subunit synthesis, no gene assigned.
- H2O [cytosol] + ATP [cytosol] + BET [extracellular space] => Phosphate [cytosol] + H+ [cytosol] + ADP [cytosol] + BET [cytosol]. Glycine betaine transport via ABC system (EC 3.A.1.12.-), encoded by MGYG000313261_7_20928_19369 or MGYG000313261_7_22046_20928.
- H+ [extracellular space] + Guanosine [extracellular space] <=> H+ [cytosol] + Guanosine [cytosol]. Guanosine ion-coupled transport, encoded by MGYG000313261_82_2385_3707.
- H+ [extracellular space] + Guanosine [periplasm] <=> H+ [cytosol] + Guanosine [cytosol]. transport of guanosine [extraorganism-cytosol](secondary symport), encoded by MGYG000313261_82_2385_3707.
- H2O [cytosol] + ATP [cytosol] + Fe2+ [extracellular space] => Phosphate [cytosol] + H+ [cytosol] + ADP [cytosol] + Fe2+ [cytosol]. iron (II) transport via ABC system, encoded by MGYG000313261_25_12681_14822 or MGYG000313261_29_3377_4840.
- H+ [extracellular space] + Fe2+ [extracellular space] <=> H+ [cytosol] + Fe2+ [cytosol]. Transport of Fe2+, no gene assigned.
- H2O [cytosol] + ATP [cytosol] + Na+ [cytosol] => Phosphate [cytosol] + H+ [cytosol] + ADP [cytosol] + Na+ [extracellular space]. Na(+)-transporting ATPase (EC 3.6.3.7, 7.2.2.1, 7.2.2.3), encoded by MGYG000313261_16_21216_18670 or MGYG000313261_70_3377_753.